Lactobacillus plantarum strain L. plantarum A6 (Tjmoutinho/Lactobacillus): Reactions with no subsystem (part 1 of 2)
Organism: Lactiplantibacillus plantarum
281 reactions and 246 genes.

- H2O + N-Acyl-L-aspartate ⇌ L-Aspartate + Carboxylic acid in the cytosol. N-Acyl-L-aspartate amidohydrolase (EC 3.5.1.15), encoded by 1590_._625_._peg_._2325.
- H2O + gly-asp-L ⇌ Glycine + L-Aspartate in the cytosol. aminopeptidase (EC 3.4.13.18), encoded by 1590_._625_._peg_._349 or 1590_._625_._peg_._1460.
- H2O + Gly-Phe ⇌ Glycine + L-Phenylalanine in the cytosol. Gly-Phe aminopeptidase (EC 3.4.11.2), encoded by 1590_._625_._peg_._349 or 1590_._625_._peg_._1460.
- H2O + L-alanylglycine ⇌ Glycine + L-Alanine in the cytosol. aminopeptidase (EC 3.4.13.18), encoded by 1590_._625_._peg_._349 or 1590_._625_._peg_._1460.
- H2O + Gly-Tyr ⇌ Glycine + L-Tyrosine in the cytosol. Gly-Try aminopeptidase (EC 3.4.11.2), encoded by 1590_._625_._peg_._349 or 1590_._625_._peg_._1460.
- H2O + Gly-Gln ⇌ Glycine + L-Glutamine in the cytosol. aminopeptidase (EC 3.4.13.18), encoded by 1590_._625_._peg_._349 or 1590_._625_._peg_._1460.
- H2O + Gly-Cys ⇌ Glycine + L-Cysteine in the cytosol. Gly-Cys aminopeptidase (EC 3.4.11.2), encoded by 1590_._625_._peg_._349 or 1590_._625_._peg_._1460.
- H2O + gly-glu-L ⇌ L-Glutamate + Glycine in the cytosol. methionyl aminopeptidase, encoded by 1590_._625_._peg_._349 or 1590_._625_._peg_._1460.
- ATP + L-Glutamate + 10-Formyltetrahydrofolate → ADP + Phosphate + H+ + 10-Formyl-THF-L-glutamate in the cytosol. 10-Formyltetrahydrofolate:L-glutamate ligase (ADP-forming) (EC 6.3.2.12, 6.3.2.17), encoded by (1590_._625_._peg_._2105 or 1590_._625_._peg_._2873) and (1590_._625_._peg_._2105 or 1590_._625_._peg_._2873).
- H2O + ala-L-glu-L ⇌ L-Glutamate + L-Alanine in the cytosol. methionyl aminopeptidase, encoded by 1590_._625_._peg_._349 or 1590_._625_._peg_._1460.
- 2-Oxoglutarate + 4-Hydroxy-L-glutamate ⇌ L-Glutamate + 4-Hydroxy-2-oxoglutarate in the cytosol. 4-Hydroxy-L-glutamate:2-oxoglutarate aminotransferase (EC 2.6.1.23), encoded by 1590_._625_._peg_._1186 or 1590_._625_._peg_._1288 or 1590_._625_._peg_._1290 or 1590_._625_._peg_._1594 or 1590_._625_._peg_._2384 or 1590_._625_._peg_._2385.
- ATP + L-Glutamate + H+ ⇌ ADP + L-Glutamyl 1-phosphate in the cytosol. ATP:L-glutamate 1-phosphotransferase (EC 2.7.2.13), encoded by 1590_._625_._peg_._777.
- 41.2914 ATP + 0.00793966 NAD + 0.00793966 NADP + 0.00793966 CoA + 0.00793966 FAD + 0.00793966 Pyridoxal phosphate + 0.00793966 S-Adenosyl-L-methionine + 0.261005 L-Glutamate + 0.00793966 Heme + 0.00793966 Mn2+ + 0.409331 Glycine + 0.00793966 Zn2+ + 0.267561 L-Alanine + 0.0424026 GTP + 0.323695 L-Lysine + 0.148326 L-Aspartate + 0.00793966 GSH + 0.00793966 Sulfate + 0.193398 L-Arginine + 0.0261242 CTP + 0.261005 L-Glutamine + 0.216753 L-Serine + 0.00793966 TPP + 0.00793966 Cu2+ + 0.113498 L-Methionine + 0.0282247 UTP + 0.00793966 Ca2+ + 0.0544956 L-Tryptophan + 0.176189 L-Phenylalanine + 41.257 H+ + 0.11104 L-Tyrosine + 0.056954 L-Cysteine + 0.00793966 Tetrahydrofolate + 0.00793966 Cl- + 0.34746 L-Leucine + 0.0163812 dATP + 0.00793966 Putrescine + 0.0819482 L-Histidine + 0.161028 L-Proline + 0.148326 L-Asparagine + 0.00793966 Co2+ + 0.307716 L-Valine + 0.186842 L-Threonine + 0.00793966 Calomide + 0.00793966 10-Formyltetrahydrofolate + 0.00793966 K+ + 0.00793966 Riboflavin + 0.0104952 dGTP + 0.00793966 Mg + 0.00793966 Spermidine + 0.270429 L-Isoleucine + 0.00793966 5-Methyltetrahydrofolate + 0.0104952 dCTP + 0.0163812 TTP + 0.00793966 Siroheme + 0.00180606 Bactoprenyl diphosphate + 0.00793966 Fe2+ + 0.00793966 fe3 + 0.00180606 tcam + 0.00793966 ACP + 0.00793966 2-Demethylmenaquinone 8 + 0.00793966 Menaquinone 8 + 0.00858713 phosphatidylethanolamine dioctadecanoyl + 0.00858713 Phosphatidylglycerol dioctadecanoyl + 0.00793966 Ubiquinone-8 + 0.00180606 Peptidoglycan polymer (n subunits) + 0.00180606 glycerol teichoic acid (n=45), linked, unsubstituted + 0.00180606 glycerol teichoic acid (n=45), linked, D-ala substituted + 0.00180606 glycerol teichoic acid (n=45), linked, glucose substituted + 0.00858713 Diisoheptadecanoylphosphatidylethanolamine + 0.00858713 Dianteisoheptadecanoylphosphatidylethanolamine + 0.00858713 Diisoheptadecanoylphosphatidylglycerol + 0.00858713 Dianteisoheptadecanoylphosphatidylglycerol + 0.00180606 Stearoyllipoteichoic acid (n=24), linked, unsubstituted + 0.00180606 Isoheptadecanoyllipoteichoic acid (n=24), linked, unsubstituted + 0.00180606 Anteisoheptadecanoyllipoteichoic acid (n=24), linked, unsubstituted + 0.00180606 Stearoyllipoteichoic acid (n=24), linked, glucose substituted + 0.00180606 Isoheptadecanoyllipoteichoic acid (n=24), linked, glucose substituted + 0.00180606 Anteisoheptadecanoyllipoteichoic acid (n=24), linked, glucose substituted + 0.00180606 Stearoyllipoteichoic acid (n=24), linked, N-acetyl-D-glucosamine + 0.00180606 Isoheptadecanoyllipoteichoic acid (n=24), linked, N-acetyl-D-glucosamine + 0.00180606 Anteisoheptadecanoyllipoteichoic acid (n=24), linked, N-acetyl-D-glucosamine + 0.00180606 Stearoyllipoteichoic acid (n=24), linked, D-alanine substituted + 0.00180606 Isoheptadecanoyllipoteichoic acid (n=24), linked, D-alanine substituted + 0.00180606 Anteisoheptadecanoyllipoteichoic acid (n=24), linked, D-alanine substituted + 0.00858713 Stearoylcardiolipin (B. subtilis) + 0.00858713 Isoheptadecanoylcardiolipin (B. subtilis) + 0.00858713 Anteisoheptadecanoylcardiolipin (B. subtilis) + Protein biosynthesis + DNA replication + RNA transcription → 45.354 H2O + 41.257 ADP + 41.2491 Phosphate + 0.184899 PPi + 0.00793966 Dimethylbenzimidazole + 0.00793966 Cobinamide + Biomass + 0.00793966 apo-ACP + 0.00722423 Peptidoglycan polymer (n-1 subunits) in the cytosol. GramPositiveBiomass auto biomass, no gene assigned.
- Prenol-45n teichoic acid-glucose substituted + Peptidoglycan polymer (n-1 subunits) ⇌ H+ + Undecaprenylphosphate + glycerol teichoic acid (n=45), linked, glucose substituted in the cytosol. Teichoic acid (glucose substituted) export (EC 3.6.3.40), encoded by 1590_._625_._peg_._430 and 1590_._625_._peg_._431.
- Prenol-45n teichoic acid + Peptidoglycan polymer (n-1 subunits) ⇌ H+ + Undecaprenylphosphate + glycerol teichoic acid (n=45), linked, unsubstituted in the cytosol. Teichoic acid (unsubstituted) export (EC 3.6.3.40), encoded by 1590_._625_._peg_._430 and 1590_._625_._peg_._431.
- Prenol-45n teichoic acid-alanine substituted + Peptidoglycan polymer (n-1 subunits) ⇌ H+ + Undecaprenylphosphate + glycerol teichoic acid (n=45), linked, D-ala substituted in the cytosol. Teichoic acid (D-alanine substituted) export (EC 3.6.3.40), encoded by 1590_._625_._peg_._430 and 1590_._625_._peg_._431.
- Undecaprenyl-diphospho-N-acetylmuramoyl--N-acetylglucosamine-L-ala-D-glu-meso-2-6-diaminopimeloyl-D-ala-D-ala + Peptidoglycan polymer (n-1 subunits) ⇌ Bactoprenyl diphosphate + Peptidoglycan polymer (n subunits) in the cytosol. Peptidoglycan subunit synthesis, encoded by 1590_._625_._peg_._1293 or 1590_._625_._peg_._1606.
- H2O + ala-L-Thr-L ⇌ L-Alanine + L-Threonine in the cytosol. methionyl aminopeptidase, encoded by 1590_._625_._peg_._349 or 1590_._625_._peg_._1460.
- H2O + Ala-Gln ⇌ L-Alanine + L-Glutamine in the cytosol. aminopeptidase (EC 3.4.13.18), encoded by 1590_._625_._peg_._349 or 1590_._625_._peg_._1460.
- H2O + ala-L-asp-L ⇌ L-Alanine + L-Aspartate in the cytosol. aminopeptidase (EC 3.4.13.18), encoded by 1590_._625_._peg_._349 or 1590_._625_._peg_._1460.
- H2O + Ala-His ⇌ L-Alanine + L-Histidine in the cytosol. aminopeptidase (EC 3.4.13.18), encoded by 1590_._625_._peg_._349 or 1590_._625_._peg_._1460.
- H2O + H+ + met-L-ala-L ⇌ L-Alanine + L-Methionine in the cytosol. methionyl aminopeptidase, encoded by 1590_._625_._peg_._349 or 1590_._625_._peg_._1460.
- H2O + Gly-Met ⇌ Glycine + L-Methionine in the cytosol. aminopeptidase (EC 3.4.13.18), encoded by 1590_._625_._peg_._349 or 1590_._625_._peg_._1460.
- H2O + Gly-Leu ⇌ Glycine + L-Leucine in the cytosol. Gly-Leu aminopeptidase (EC 3.4.11.2), encoded by 1590_._625_._peg_._349 or 1590_._625_._peg_._1460.
- H2O + Glycodeoxycholate ⇌ Glycine + Deoxycholate in the cytosol. Glycodeoxycholate amidohydrolase (EC 3.5.1.24), encoded by 1590_._625_._peg_._1819.
- H2O + gly-asn-L ⇌ Glycine + L-Asparagine in the cytosol. methionyl aminopeptidase, encoded by 1590_._625_._peg_._349 or 1590_._625_._peg_._1460.
- H2O + Taurodeoxycholate ⇌ Taurine + Deoxycholate in the cytosol. Taurodeoxycholate amidohydrolase (EC 3.5.1.24), encoded by 1590_._625_._peg_._1819.
- H2O + 2 NAD + L-Histidinol ⇌ 2 NADH + 3 H+ + L-Histidine in the cytosol. L-Histidinol:NAD+ oxidoreductase (EC 1.1.1.23), encoded by 1590_._625_._peg_._2286.
- ATP + L-Tyrosine + L-Cysteine + 1-deoxy-D-xylulose5-phosphate → H2O + CO2 + PPi + AMP + L-Alanine + 2 H+ + 4-Methyl-5--2-phosphoethyl-thiazole + 4-Hydroxy-benzylalcohol in the cytosol. thiazole phosphate synthesis, encoded by 1590_._625_._peg_._1981.
- Succinate + H+ + Cystathionine ⇌ L-Cysteine + O-Succinyl-L-homoserine in the cytosol. O-Succinyl-L-homoserine succinate-lyase (adding cysteine) (EC 2.5.1.48), encoded by 1590_._625_._peg_._2345.
- H2O + O-Acylcarnitine ⇌ Carboxylic acid + H+ + Carnitine in the cytosol. O-Acylcarnitine acylhydrolase (EC 3.1.1.28), encoded by 1590_._625_._peg_._2012.
- H2O + Amide ⇌ NH3 + Carboxylic acid in the cytosol. rxn07056 (EC 3.5.1.1, 3.5.1.12, 3.5.1.19), encoded by 1590_._625_._peg_._172 or 1590_._625_._peg_._2297 or 1590_._625_._peg_._2932.
- 24 UDP-glucose + Palmitoyllipoteichoic acid (n=24), linked, unsubstituted ⇌ 24 UDP + Palmitoyllipoteichoic acid (n=24), linked, glucose substituted in the cytosol. palmitoyl-lipoteichoic acid synthesis (n=24), linked, glucose substituted (EC 2.4.1.52), encoded by 1590_._625_._peg_._1202 or 1590_._625_._peg_._1211 or 1590_._625_._peg_._1212 or 1590_._625_._peg_._1213.
- CoA + Myristoyl-ACP ⇌ Myristoyl-CoA + ACP in the cytosol. [Acyl-carrier-protein] acetyltransferase, encoded by 1590_._625_._peg_._1532.
- CoA + H+ + Octodecanoyl-ACP ⇌ strcoa + ACP in the cytosol. stearyl-ACP:[acyl-carrier-protein] transferase (EC 2.3.1.3), encoded by 1590_._625_._peg_._1532.
- CoA + 2 H+ + 13-methyl-tetra-decanoyl-ACP ⇌ fa3coa + ACP in the cytosol. 13-methyl-tetra-decanoyl-ACP:[acyl-carrier-protein] transferase (EC 2.3.1.0), encoded by 1590_._625_._peg_._1532.
- 2-Methylbutyryl-CoA + ACP ⇌ CoA + H+ + 2-methylbutyryl-ACP in the cytosol. 2-methylbutanoyl-CoA:[acyl-carrier-protein] transferase (EC 2.3.1.0), encoded by 1590_._625_._peg_._1532.
- Malonyl-acyl-carrierprotein- + 2-methylbutyryl-ACP → CO2 + ACP + 4-methyl-3-oxo-hexanoyl-ACP in the cytosol. 4-methyl-3-oxo-hexanoyl-ACP:malonyl-[acyl-carrier-protein] C-acyltransferase (decarboxylating) (EC 2.3.1.0), encoded by (1590_._625_._peg_._1530 or 1590_._625_._peg_._635) and 1590_._625_._peg_._1534.
- Isobutyryl-CoA + ACP ⇌ CoA + H+ + isobutyryl-ACP in the cytosol. 2-methylpropionyl-CoA:[acyl-carrier-protein] transferase (EC 2.3.1.0), encoded by 1590_._625_._peg_._1532.
- Malonyl-acyl-carrierprotein- + isobutyryl-ACP → CO2 + ACP + 4-methyl-3-oxo-pentanoyl-ACP in the cytosol. 2-methylpropionyl-ACP:malonyl-[acyl-carrier-protein] C-acyltransferase (decarboxylating) (EC 2.3.1.0), encoded by (1590_._625_._peg_._1530 or 1590_._625_._peg_._635) and 1590_._625_._peg_._1534.
- CoA + 2 H+ + 14-methyl-hexa-decanoyl-ACP ⇌ fa12coa + ACP in the cytosol. 14-methyl-hexa-decanoyl-ACP:[acyl-carrier-protein] transferase (EC 2.3.1.0), encoded by 1590_._625_._peg_._1532.
- fa12coa + 1-anteisoheptadecanoyl-sn-glycerol 3-phosphate → CoA + H+ + 1,2-dianteisoheptadecanoyl-sn-glycerol 3-phosphate in the cytosol. anteisoheptadecanoyl-1-acylglycerol-3-phosphate O-acyltransferase (EC 2.3.1.51), no gene assigned.
- CTP + 1,2-dianteisoheptadecanoyl-sn-glycerol 3-phosphate ⇌ PPi + H+ + CDP-1,2-dianteisoheptadecanoylglycerol in the cytosol. anteisoheptadecanoyl-phosphatidate cytidylyltransferase (EC 2.7.7.41), encoded by 1590_._625_._peg_._1873.
- Glycerol-3-phosphate + CDP-1,2-dianteisoheptadecanoylglycerol ⇌ CMP + Dianteisoheptadecanoylphosphatidylglycerophosphate in the cytosol. anteisoheptadecanoyl-CDPdiacylglycerol:sn-glycerol-3-phosphate 3-phosphatidyltransferase (EC 2.7.8.5), encoded by 1590_._625_._peg_._2090.
- H2O + Dianteisoheptadecanoylphosphatidylglycerophosphate → Phosphate + H+ + Dianteisoheptadecanoylphosphatidylglycerol in the cytosol. anteisoheptadecanoyl-Phosphatidylglycerophosphate phosphohydrolase (EC 3.1.3.27), no gene assigned.
- 2 Dianteisoheptadecanoylphosphatidylglycerol → Glycerol + Anteisoheptadecanoylcardiolipin (B. subtilis) in the cytosol. anteisoheptadecanoyl-cardiolipin synthase, no gene assigned.
- H2O + Glycerophosphoglycerol ⇌ H+ + Glycerol-3-phosphate + Glycerol in the cytosol. Glycerophosphodiester phosphodiesterase (Glycerophosphoglycerol) (EC 3.1.4.46), encoded by 1590_._625_._peg_._1228 or 1590_._625_._peg_._1444 or 1590_._625_._peg_._2306.
- Glycerol-3-phosphate + CDP-1,2-diisopentadecanoylglycerol ⇌ CMP + Diisopentadecanoylphosphatidylglycerophosphate in the cytosol. isopentadecanoyl-CDPdiacylglycerol:sn-glycerol-3-phosphate 3-phosphatidyltransferase (EC 2.7.8.5), encoded by 1590_._625_._peg_._2090.
- Glycerol-3-phosphate + CDP-1,2-dianteisopentadecanoylglycerol ⇌ CMP + Dianteisopentadecanoylphosphatidylglycerophosphate in the cytosol. anteisopentadecanoyl-CDPdiacylglycerol:sn-glycerol-3-phosphate 3-phosphatidyltransferase (EC 2.7.8.5), encoded by 1590_._625_._peg_._2090.
- Glycerol-3-phosphate + CDP-1,2-dihexadecanoylglycerol ⇌ CMP + Phosphatidylglycerophosphate dihexadecanoyl in the cytosol. Phosphatidylglycerol synthase (n-C16:0) (EC 2.7.8.5), encoded by 1590_._625_._peg_._2090.
- Glycerol-3-phosphate + CDP-1,2-dioctadec-11-enoylglycerol ⇌ CMP + Phosphatidylglycerophosphate dioctadec-11-enoyl in the cytosol. Phosphatidylglycerol synthase (n-C18:1) (EC 2.7.8.5), encoded by 1590_._625_._peg_._2090.
- Glycerol-3-phosphate + CDP-1,2-diisohexadecanoylglycerol ⇌ CMP + Diisohexadecanoylphosphatidylglycerophosphate in the cytosol. isohexadecanoyl-CDPdiacylglycerol:sn-glycerol-3-phosphate 3-phosphatidyltransferase (EC 2.7.8.5), encoded by 1590_._625_._peg_._2090.
- Glycerol-3-phosphate + CDP-1,2-dioctadecanoylglycerol ⇌ CMP + Phosphatidylglycerophosphate dioctadecanoyl in the cytosol. Phosphatidylglycerol synthase (n-C18:0) (EC 2.7.8.5), encoded by 1590_._625_._peg_._2090.
- Glycerol-3-phosphate + CDP-1,2-ditetradec-7-enoylglycerol ⇌ CMP + Phosphatidylglycerophosphate ditetradec-7-enoyl in the cytosol. Phosphatidylglycerol synthase (n-C14:1) (EC 2.7.8.5), encoded by 1590_._625_._peg_._2090.
- Glycerol-3-phosphate + CDP-1,2-ditetradecanoylglycerol ⇌ CMP + Phosphatidylglycerophosphate ditetradecanoyl in the cytosol. Phosphatidylglycerol synthase (n-C14:0) (EC 2.7.8.5), encoded by 1590_._625_._peg_._2090.
- Glycerol-3-phosphate + CDP-1,2-diisoheptadecanoylglycerol ⇌ CMP + Diisoheptadecanoylphosphatidylglycerophosphate in the cytosol. isoheptadecanoyl-CDPdiacylglycerol:sn-glycerol-3-phosphate 3-phosphatidyltransferase (EC 2.7.8.5), encoded by 1590_._625_._peg_._2090.
- H2O + Diisoheptadecanoylphosphatidylglycerophosphate → Phosphate + H+ + Diisoheptadecanoylphosphatidylglycerol in the cytosol. isoheptadecanoyl-Phosphatidylglycerophosphate phosphohydrolase (EC 3.1.3.27), no gene assigned.
- 2 Diisoheptadecanoylphosphatidylglycerol → Glycerol + Isoheptadecanoylcardiolipin (B. subtilis) in the cytosol. isoheptadecanoyl-cardiolipin synthase, no gene assigned.
- Glycerol-3-phosphate + CDP-1,2-diisotetradecanoylglycerol ⇌ CMP + Diisotetradecanoylphosphatidylglycerophosphate in the cytosol. isotetradecanoyl-CDPdiacylglycerol:sn-glycerol-3-phosphate 3-phosphatidyltransferase (EC 2.7.8.5), encoded by 1590_._625_._peg_._2090.
- Glycerol-3-phosphate + CDP-1,2-didodecanoylglycerol ⇌ CMP + Phosphatidylglycerophosphate didodecanoyl in the cytosol. Phosphatidylglycerol synthase (n-C12:0) (EC 2.7.8.5), encoded by 1590_._625_._peg_._2090.
- Glycerol-3-phosphate + CDP-1,2-dihexadec-9-enoylglycerol ⇌ CMP + Phosphatidylglycerophosphate dihexadec-9-enoyl in the cytosol. Phosphatidylglycerol synthase (n-C16:1) (EC 2.7.8.5), encoded by 1590_._625_._peg_._2090.
- H+ + Glycerol-3-phosphate + ocdca → H2O + 1-octadecanoyl-sn-glycerol 3-phosphate in the cytosol. Lysophospholipase L1 (2-acylglycerophosphotidate, n-C18:0) (periplasm) (EC 3.1.1.5), no gene assigned.
- 2 H+ + ocdca + 1-octadecanoyl-sn-glycerol 3-phosphate → H2O + 1,2-dioctadecanoyl-sn-glycerol 3-phosphate in the cytosol. Phospholipase A2 (phosphatidate, n-C18:0) (periplasm) (EC 3.1.1.4), no gene assigned.
- CTP + 1,2-dioctadecanoyl-sn-glycerol 3-phosphate ⇌ PPi + H+ + CDP-1,2-dioctadecanoylglycerol in the cytosol. CDP-diacylglycerol synthetase (n-C18:0) (EC 2.7.7.41), encoded by 1590_._625_._peg_._1873.
- H2O + 1,2-dioctadecanoyl-sn-glycerol 3-phosphate → Phosphate + H+ + 1,2-Diacyl-sn-glycerol dioctadecanoyl in the cytosol. Phosphatidate phosphatase (n-C18:0) (EC 3.1.3.4), no gene assigned.
- UDP-glucose + 1,2-Diacyl-sn-glycerol dioctadecanoyl → UDP + Monoglucosyl-1,2 distearoylglycerol in the cytosol. stearoyl-UDP-glucosyltransferase (monoglucosyl), no gene assigned.
- UDP-glucose + Monoglucosyl-1,2 distearoylglycerol → UDP + Diglucosyl-1,2 distearoylglycerol in the cytosol. stearoyl-UDP-glucosyltransferase (diglucosyl), no gene assigned.
- 24 CDPglycerol + Diglucosyl-1,2 distearoylglycerol → 24 CMP + 24 H+ + Stearoyllipoteichoic acid (n=24), linked, unsubstituted in the cytosol. stearoyl-lipoteichoic acid synthesis (n=24), linked, unsubstituted (EC 2.7.8.12), no gene assigned.
- 24 UDP-glucose + Stearoyllipoteichoic acid (n=24), linked, unsubstituted ⇌ 24 UDP + Stearoyllipoteichoic acid (n=24), linked, glucose substituted in the cytosol. stearoyl-lipoteichoic acid synthesis (n=24), linked, glucose substituted (EC 2.4.1.52), encoded by 1590_._625_._peg_._1202 or 1590_._625_._peg_._1211 or 1590_._625_._peg_._1212 or 1590_._625_._peg_._1213.
- 24 ATP + 24 D-Alanine + Stearoyllipoteichoic acid (n=24), linked, unsubstituted → 24 PPi + 24 AMP + 48 H+ + Stearoyllipoteichoic acid (n=24), linked, D-alanine substituted in the cytosol. stearoyl-lipoteichoic acid synthesis (n=24), unlinked, D-alanine substituted, encoded by 1590_._625_._peg_._1839.
- 24 UDP-N-acetylglucosamine + Stearoyllipoteichoic acid (n=24), linked, unsubstituted → 24 UDP + Stearoyllipoteichoic acid (n=24), linked, N-acetyl-D-glucosamine in the cytosol. stearoyl-lipoteichoic acid synthesis (n=24), linked, N-acetylglucosamine substituted (EC 2.7.8.-), no gene assigned.
- Glycerol-3-phosphate + fa12coa → CoA + 1-anteisoheptadecanoyl-sn-glycerol 3-phosphate in the cytosol. anteisoheptadecanoyl-glycerol-3-phosphate O-acyltransferase (EC 2.3.1.15), no gene assigned.
- Glycerol-3-phosphate + fa11coa → CoA + 1-isoheptadecanoyl-sn-glycerol 3-phosphate in the cytosol. isoheptadecanoyl-glycerol-3-phosphate O-acyltransferase (EC 2.3.1.15), no gene assigned.
- fa11coa + 1-isoheptadecanoyl-sn-glycerol 3-phosphate → CoA + H+ + 1,2-diisoheptadecanoyl-sn-glycerol 3-phosphate in the cytosol. isoheptadecanoyl-1-acylglycerol-3-phosphate O-acyltransferase (EC 2.3.1.51), no gene assigned.
- CTP + 1,2-diisoheptadecanoyl-sn-glycerol 3-phosphate ⇌ PPi + H+ + CDP-1,2-diisoheptadecanoylglycerol in the cytosol. isoheptadecanoyl-phosphatidate cytidylyltransferase (EC 2.7.7.41), encoded by 1590_._625_._peg_._1873.
- L-Serine + CDP-1,2-diisoheptadecanoylglycerol → CMP + 2 H+ + Diisoheptadecanoylphosphatidylserine in the cytosol. isoheptadecanoyl-CDPdiacylglycerol-serine O-phosphatidyltransferase (EC 2.7.8.8), no gene assigned.
- 2 H+ + Diisoheptadecanoylphosphatidylserine → CO2 + Diisoheptadecanoylphosphatidylethanolamine in the cytosol. isoheptadecanoyl-phosphatidylserine decarboxylase (EC 4.1.1.65), no gene assigned.
- H2O + 1,2-diisoheptadecanoyl-sn-glycerol 3-phosphate → Phosphate + H+ + 1,2-Diisoheptadecanoyl-sn-glycerol in the cytosol. isoheptadecanoyl-phosphatidic acid phosphatase (EC 3.1.3.4), no gene assigned.
- UDP-glucose + 1,2-Diisoheptadecanoyl-sn-glycerol → UDP + Monoglucosyl-1,2 diisoheptadecanoylglycerol in the cytosol. isoheptadecanoyl-UDP-glucosyltransferase (monoglucosyl), no gene assigned.
- UDP-glucose + Monoglucosyl-1,2 diisoheptadecanoylglycerol → UDP + Diglucosyl-1,2 diisoheptadecanoylglycerol in the cytosol. isoheptadecanoyl-UDP-glucosyltransferase (diglucosyl), no gene assigned.
- 24 CDPglycerol + Diglucosyl-1,2 diisoheptadecanoylglycerol → 24 CMP + 24 H+ + Isoheptadecanoyllipoteichoic acid (n=24), linked, unsubstituted in the cytosol. isoheptadecanoyl-lipoteichoic acid synthesis (n=24), linked, unsubstituted (EC 2.7.8.12), no gene assigned.
- 24 UDP-glucose + Isoheptadecanoyllipoteichoic acid (n=24), linked, unsubstituted ⇌ 24 UDP + Isoheptadecanoyllipoteichoic acid (n=24), linked, glucose substituted in the cytosol. isoheptadecanoyl-lipoteichoic acid synthesis (n=24), linked, glucose substituted (EC 2.4.1.52), encoded by 1590_._625_._peg_._1202 or 1590_._625_._peg_._1211 or 1590_._625_._peg_._1212 or 1590_._625_._peg_._1213.
- 24 ATP + 24 D-Alanine + Isoheptadecanoyllipoteichoic acid (n=24), linked, unsubstituted → 24 PPi + 24 AMP + 48 H+ + Isoheptadecanoyllipoteichoic acid (n=24), linked, D-alanine substituted in the cytosol. isoheptadecanoyl-lipoteichoic acid synthesis (n=24), unlinked, D-alanine substituted, encoded by 1590_._625_._peg_._1839.
- 24 UDP-N-acetylglucosamine + Isoheptadecanoyllipoteichoic acid (n=24), linked, unsubstituted → 24 UDP + Isoheptadecanoyllipoteichoic acid (n=24), linked, N-acetyl-D-glucosamine in the cytosol. isoheptadecanoyl-lipoteichoic acid synthesis (n=24), linked, N-acetylglucosamine substituted (EC 2.7.8.-), no gene assigned.
- L-Serine + CDP-1,2-dianteisoheptadecanoylglycerol → CMP + 2 H+ + Dianteisoheptadecanoylphosphatidylserine in the cytosol. anteisoheptadecanoyl-CDPdiacylglycerol-serine O-phosphatidyltransferase (EC 2.7.8.8), no gene assigned.
- 2 H+ + Dianteisoheptadecanoylphosphatidylserine → CO2 + Dianteisoheptadecanoylphosphatidylethanolamine in the cytosol. anteisoheptadecanoyl-phosphatidylserine decarboxylase (EC 4.1.1.65), no gene assigned.
- ADP + 1,2-dianteisoheptadecanoyl-sn-glycerol 3-phosphate → ATP + 1,2-Dianteisoheptadecanoyl-sn-glycerol in the cytosol. anteisoheptadecanoyl-Diacylglycerol kinase (EC 2.7.1.107), no gene assigned.
- UDP-glucose + 1,2-Dianteisoheptadecanoyl-sn-glycerol → UDP + Monoglucosyl-1,2 dianteisoheptadecanoylglycerol in the cytosol. anteisoheptadecanoyl-UDP-glucosyltransferase (monoglucosyl), no gene assigned.
- UDP-glucose + Monoglucosyl-1,2 dianteisoheptadecanoylglycerol → UDP + Diglucosyl-1,2 dianteisoheptadecanoylglycerol in the cytosol. anteisoheptadecanoyl-UDP-glucosyltransferase (diglucosyl), no gene assigned.
- 24 CDPglycerol + Diglucosyl-1,2 dianteisoheptadecanoylglycerol → 24 CMP + 24 H+ + Anteisoheptadecanoyllipoteichoic acid (n=24), linked, unsubstituted in the cytosol. anteisoheptadecanoyl-lipoteichoic acid synthesis (n=24), linked, unsubstituted (EC 2.7.8.12), no gene assigned.
- 24 UDP-glucose + Anteisoheptadecanoyllipoteichoic acid (n=24), linked, unsubstituted ⇌ 24 UDP + Anteisoheptadecanoyllipoteichoic acid (n=24), linked, glucose substituted in the cytosol. anteisoheptadecanoyl-lipoteichoic acid synthesis (n=24), linked, glucose substituted (EC 2.4.1.52), encoded by 1590_._625_._peg_._1202 or 1590_._625_._peg_._1211 or 1590_._625_._peg_._1212 or 1590_._625_._peg_._1213.
- 24 ATP + 24 D-Alanine + Anteisoheptadecanoyllipoteichoic acid (n=24), linked, unsubstituted → 24 PPi + 24 AMP + 48 H+ + Anteisoheptadecanoyllipoteichoic acid (n=24), linked, D-alanine substituted in the cytosol. anteisoheptadecanoyl-lipoteichoic acid synthesis (n=24), unlinked, D-alanine substituted, encoded by 1590_._625_._peg_._1839.
- 24 UDP-N-acetylglucosamine + Anteisoheptadecanoyllipoteichoic acid (n=24), linked, unsubstituted → 24 UDP + Anteisoheptadecanoyllipoteichoic acid (n=24), linked, N-acetyl-D-glucosamine in the cytosol. anteisoheptadecanoyl-lipoteichoic acid synthesis (n=24), linked, N-acetylglucosamine substituted (EC 2.7.8.-), no gene assigned.
- CoA + 2 H+ + 12-methyl-tetra-decanoyl-ACP ⇌ fa4coa + ACP in the cytosol. 12-methyl-tetra-decanoyl-ACP:[acyl-carrier-protein] transferase (EC 2.3.1.0), encoded by 1590_._625_._peg_._1532.
- CoA + 2 H+ + 12-methyl-tridecanoyl-ACP ⇌ fa1coa + ACP in the cytosol. 12-methyl-tridecanoyl-ACP:[acyl-carrier-protein] transferase (EC 2.3.1.0), encoded by 1590_._625_._peg_._1532.
- CoA + 2 H+ + 15-methyl-hexa-decanoyl-ACP ⇌ fa11coa + ACP in the cytosol. 15-methyl-hexa-decanoyl-ACP:[acyl-carrier-protein] transferase (EC 2.3.1.0), encoded by 1590_._625_._peg_._1532.
- CoA + 2 H+ + 14-methyl-pentadecanoyl-ACP ⇌ fa6coa + ACP in the cytosol. 14-methyl-pentadecanoyl-ACP:[acyl-carrier-protein] transferase (EC 2.3.1.0), encoded by 1590_._625_._peg_._1532.
- Isovaleryl-CoA + ACP ⇌ CoA + H+ + isovaleryl-ACP in the cytosol. 3-methylbutanoyl-CoA:[acyl-carrier-protein] transferase (EC 2.3.1.0), encoded by 1590_._625_._peg_._1532.
- Malonyl-acyl-carrierprotein- + isovaleryl-ACP → CO2 + ACP + 5-methyl-3-oxo-hexanoyl-ACP in the cytosol. 3-methylbutanoyl-ACP:malonyl-[acyl-carrier-protein] C-acyltransferase (decarboxylating) (EC 2.3.1.0), encoded by (1590_._625_._peg_._1530 or 1590_._625_._peg_._635) and 1590_._625_._peg_._1534.
- NADPH + H+ + 5-methyl-3-oxo-hexanoyl-ACP → NADP + 5-methyl-3-hydroxy-hexanoyl-ACP in the cytosol. 5-methyl-3-oxo-hexanoyl-ACP:NADP+ oxidoreductase (EC 1.1.1.0), no gene assigned.
- 5-methyl-3-hydroxy-hexanoyl-ACP → H2O + 5-methyl-trans-hex-2-enoyl-ACP in the cytosol. 5-methyl-3-hydroxy-hexanoyl-ACP hydro-lyase (EC 4.2.1.0), no gene assigned.
- NADH + H+ + 5-methyl-trans-hex-2-enoyl-ACP → NAD + 5-methyl-hexanoyl-ACP in the cytosol. 5-methyl-trans-hex-2-enoyl-ACP:NAD+ oxidoreductase (A-specific) (EC 1.3.1.0), encoded by 1590_._625_._peg_._1540.
- Malonyl-acyl-carrierprotein- + 5-methyl-hexanoyl-ACP → CO2 + ACP + 7-methyl-3-oxo-octanoyl-ACP in the cytosol. 5-methyl-hexanoyl-ACP:malonyl-[acyl-carrier-protein] C-acyltransferase (decarboxylating) (EC 2.3.1.0), encoded by (1590_._625_._peg_._1530 or 1590_._625_._peg_._635) and 1590_._625_._peg_._1534.
- NADPH + H+ + 7-methyl-3-oxo-octanoyl-ACP → NADP + 7-methyl-3-hydroxy-octanoyl-ACP in the cytosol. 7-methyl-3-oxo-octanoyl-ACP:NADP+ oxidoreductase (EC 1.1.1.0), no gene assigned.
- 7-methyl-3-hydroxy-octanoyl-ACP → H2O + 7-methyl-trans-oct-2-enoyl-ACP in the cytosol. 7-methyl-3-hydroxy-octanoyl-ACP hydro-lyase (EC 4.2.1.0), no gene assigned.
- NADH + H+ + 7-methyl-trans-oct-2-enoyl-ACP → NAD + 7-methyl-octanoyl-ACP in the cytosol. 7-methyl-trans-oct-2-enoyl-ACP:NAD+ oxidoreductase (A-specific) (EC 1.3.1.0), encoded by 1590_._625_._peg_._1540.
- Malonyl-acyl-carrierprotein- + 7-methyl-octanoyl-ACP → CO2 + ACP + 9-methyl-3-oxo-decanoyl-ACP in the cytosol. 7-methyl-octanoyl-ACP:malonyl-[acyl-carrier-protein] C-acyltransferase (decarboxylating) (EC 2.3.1.0), encoded by (1590_._625_._peg_._1530 or 1590_._625_._peg_._635) and 1590_._625_._peg_._1534.
- NADPH + H+ + 9-methyl-3-oxo-decanoyl-ACP → NADP + 9-methyl-3-hydroxy-decanoyl-ACP in the cytosol. 9-methyl-3-oxo-decanoyl-ACP:NADP+ oxidoreductase (EC 1.1.1.0), no gene assigned.
- 9-methyl-3-hydroxy-decanoyl-ACP → H2O + 9-methyl-trans-dec-2-enoyl-ACP in the cytosol. 9-methyl-3-hydroxy-decanoyl-ACP hydro-lyase (EC 4.2.1.0), no gene assigned.
- NADH + H+ + 9-methyl-trans-dec-2-enoyl-ACP → NAD + 9-methyl-decanoyl-ACP in the cytosol. 9-methyl-trans-dec-2-enoyl-ACP:NAD+ oxidoreductase (A-specific) (EC 1.3.1.0), encoded by 1590_._625_._peg_._1540.
- Malonyl-acyl-carrierprotein- + 9-methyl-decanoyl-ACP → CO2 + ACP + 11-methyl-3-oxo-dodecanoyl-ACP in the cytosol. 9-methyl-decanoyl-ACP:malonyl-[acyl-carrier-protein] C-acyltransferase (decarboxylating) (EC 2.3.1.0), encoded by (1590_._625_._peg_._1530 or 1590_._625_._peg_._635) and 1590_._625_._peg_._1534.
- NADPH + H+ + 11-methyl-3-oxo-dodecanoyl-ACP → NADP + 11-methyl-3-hydroxy-dodecanoyl-ACP in the cytosol. 11-methyl-3-oxo-dodecanoyl-ACP:NADP+ oxidoreductase (EC 1.1.1.0), no gene assigned.
- 11-methyl-3-hydroxy-dodecanoyl-ACP → H2O + 11-methyl-trans-dodec-2-enoyl-ACP in the cytosol. 11-methyl-3-hydroxy-dodecanoyl-ACP hydro-lyase (EC 4.2.1.0), no gene assigned.
- NADH + H+ + 11-methyl-trans-dodec-2-enoyl-ACP → NAD + 11-methyl-dodecanoyl-ACP in the cytosol. 11-methyl-trans-dodec-2-enoyl-ACP:NAD+ oxidoreductase (A-specific) (EC 1.3.1.0), encoded by 1590_._625_._peg_._1540.
- Malonyl-acyl-carrierprotein- + 11-methyl-dodecanoyl-ACP → CO2 + ACP + 13-methyl-3-oxo-tetra-decanoyl-ACP in the cytosol. 11-methyl-dodecanoyl-ACP:malonyl-[acyl-carrier-protein] C-acyltransferase (decarboxylating) (EC 2.3.1.0), encoded by (1590_._625_._peg_._1530 or 1590_._625_._peg_._635) and 1590_._625_._peg_._1534.
- NADPH + H+ + 13-methyl-3-oxo-tetra-decanoyl-ACP → NADP + 13-methyl-3-hydroxy-tetra-decanoyl-ACP in the cytosol. 13-methyl-3-oxo-tetra-decanoyl-ACP:NADP+ oxidoreductase (EC 1.1.1.0), no gene assigned.
- 13-methyl-3-hydroxy-tetra-decanoyl-ACP → H2O + 13-methyl-trans-tetra-dec-2-enoyl-ACP in the cytosol. 13-methyl-3-hydroxy-tetra-decanoyl-ACP hydro-lyase (EC 4.2.1.0), no gene assigned.
- NADH + H+ + 13-methyl-trans-tetra-dec-2-enoyl-ACP → NAD + 13-methyl-tetra-decanoyl-ACP in the cytosol. 13-methyl-trans-tetra-dec-2-enoyl-ACP:NAD+ oxidoreductase (A-specific) (EC 1.3.1.0), encoded by 1590_._625_._peg_._1540.
- Malonyl-acyl-carrierprotein- + 13-methyl-tetra-decanoyl-ACP → CO2 + ACP + 15-methyl-3-oxo-hexa-decanoyl-ACP in the cytosol. 13-methyl-tetra-decanoyl-ACP:malonyl-[acyl-carrier-protein] C-acyltransferase (decarboxylating) (EC 2.3.1.0), encoded by (1590_._625_._peg_._1530 or 1590_._625_._peg_._635) and 1590_._625_._peg_._1534.
- NADPH + H+ + 15-methyl-3-oxo-hexa-decanoyl-ACP → NADP + 15-methyl-3-hydroxy-hexa-decanoyl-ACP in the cytosol. 15-methyl-3-oxo-hexa-decanoyl-ACP:NADP+ oxidoreductase (EC 1.1.1.0), no gene assigned.
- 15-methyl-3-hydroxy-hexa-decanoyl-ACP → H2O + 15-methyl-trans-hexa-dec-2-enoyl-ACP in the cytosol. 15-methyl-3-hydroxy-hexa-decanoyl-ACP hydro-lyase (EC 4.2.1.0), no gene assigned.
- NADH + H+ + 15-methyl-trans-hexa-dec-2-enoyl-ACP → NAD + 15-methyl-hexa-decanoyl-ACP in the cytosol. 15-methyl-trans-hexa-dec-2-enoyl-ACP:NAD+ oxidoreductase (A-specific) (EC 1.3.1.0), encoded by 1590_._625_._peg_._1540.
- NADPH + H+ + 4-methyl-3-oxo-hexanoyl-ACP → NADP + 4-methyl-3-hydroxy-hexanoyl-ACP in the cytosol. 4-methyl-3-oxo-hexanoyl-ACP:NADP+ oxidoreductase (EC 1.1.1.0), no gene assigned.
- 4-methyl-3-hydroxy-hexanoyl-ACP → H2O + 4-methyl-trans-hex-2-enoyl-ACP in the cytosol. 4-methyl-3-hydroxy-hexanoyl-ACP hydro-lyase (EC 4.2.1.0), no gene assigned.
- NADH + H+ + 4-methyl-trans-hex-2-enoyl-ACP → NAD + 4-methyl-hexanoyl-ACP in the cytosol. 4-methyl-trans-hex-2-enoyl-ACP:NAD+ oxidoreductase (A-specific) (EC 1.3.1.0), encoded by 1590_._625_._peg_._1540.
- Malonyl-acyl-carrierprotein- + 4-methyl-hexanoyl-ACP → CO2 + ACP + 6-methyl-3-oxo-octanoyl-ACP in the cytosol. 4-methyl-hexanoyl-ACP:malonyl-[acyl-carrier-protein] C-acyltransferase (decarboxylating) (EC 2.3.1.0), encoded by (1590_._625_._peg_._1530 or 1590_._625_._peg_._635) and 1590_._625_._peg_._1534.
- NADPH + H+ + 6-methyl-3-oxo-octanoyl-ACP → NADP + 6-methyl-3-hydroxy-octanoyl-ACP in the cytosol. 6-methyl-3-oxo-octanoyl-ACP:NADP+ oxidoreductase (EC 1.1.1.0), no gene assigned.
- 6-methyl-3-hydroxy-octanoyl-ACP → H2O + 6-methyl-trans-oct-2-enoyl-ACP in the cytosol. 6-methyl-3-hydroxy-octanoyl-ACP hydro-lyase (EC 4.2.1.0), no gene assigned.
- NADH + H+ + 6-methyl-trans-oct-2-enoyl-ACP → NAD + 6-methyl-octanoyl-ACP in the cytosol. 6-methyl-trans-oct-2-enoyl-ACP:NAD+ oxidoreductase (A-specific) (EC 1.3.1.0), encoded by 1590_._625_._peg_._1540.
- Malonyl-acyl-carrierprotein- + 6-methyl-octanoyl-ACP → CO2 + ACP + 8-methyl-3-oxo-decanoyl-ACP in the cytosol. 6-methyl-octanoyl-ACP:malonyl-[acyl-carrier-protein] C-acyltransferase (decarboxylating) (EC 2.3.1.0), encoded by (1590_._625_._peg_._1530 or 1590_._625_._peg_._635) and 1590_._625_._peg_._1534.
- NADPH + H+ + 8-methyl-3-oxo-decanoyl-ACP → NADP + 8-methyl-3-hydroxy-decanoyl-ACP in the cytosol. 8-methyl-3-oxo-decanoyl-ACP:NADP+ oxidoreductase (EC 1.1.1.0), no gene assigned.
- 8-methyl-3-hydroxy-decanoyl-ACP → H2O + 8-methyl-trans-dec-2-enoyl-ACP in the cytosol. 8-methyl-3-hydroxy-decanoyl-ACP hydro-lyase (EC 4.2.1.0), no gene assigned.
- NADH + H+ + 8-methyl-trans-dec-2-enoyl-ACP → NAD + 8-methyl-decanoyl-ACP in the cytosol. 8-methyl-trans-dec-2-enoyl-ACP:NAD+ oxidoreductase (A-specific) (EC 1.3.1.0), encoded by 1590_._625_._peg_._1540.
- Malonyl-acyl-carrierprotein- + 8-methyl-decanoyl-ACP → CO2 + ACP + 10-methyl-3-oxo-dodecanoyl-ACP in the cytosol. 8-methyl-decanoyl-ACP:malonyl-[acyl-carrier-protein] C-acyltransferase (decarboxylating) (EC 2.3.1.0), encoded by (1590_._625_._peg_._1530 or 1590_._625_._peg_._635) and 1590_._625_._peg_._1534.
- NADPH + H+ + 10-methyl-3-oxo-dodecanoyl-ACP → NADP + 10-methyl-3-hydroxy-dodecanoyl-ACP in the cytosol. 10-methyl-3-oxo-dodecanoyl-ACP:NADP+ oxidoreductase (EC 1.1.1.0), no gene assigned.
- 10-methyl-3-hydroxy-dodecanoyl-ACP → H2O + 10-methyl-trans-dodec-2-enoyl-ACP in the cytosol. 10-methyl-3-hydroxy-dodecanoyl-ACP hydro-lyase (EC 4.2.1.0), no gene assigned.
- NADH + H+ + 10-methyl-trans-dodec-2-enoyl-ACP → NAD + 10-methyl-dodecanoyl-ACP in the cytosol. 10-methyl-trans-dodec-2-enoyl-ACP:NAD+ oxidoreductase (A-specific) (EC 1.3.1.0), encoded by 1590_._625_._peg_._1540.
- Malonyl-acyl-carrierprotein- + 10-methyl-dodecanoyl-ACP → CO2 + ACP + 12-methyl-3-oxo-tetra-decanoyl-ACP in the cytosol. 10-methyl-dodecanoyl-ACP:malonyl-[acyl-carrier-protein] C-acyltransferase (decarboxylating) (EC 2.3.1.0), encoded by (1590_._625_._peg_._1530 or 1590_._625_._peg_._635) and 1590_._625_._peg_._1534.